KBase model GCF_000018865.1: Phenylalanine, tyrosine and tryptophan biosynthesis
Organism: Chloroflexus aurantiacus J-10-fl
19 reactions and 20 genes.
The model file names no subsystems; reactions are grouped by the subsystem or pathway that their identifiers have in BiGG, VMH, KEGG or MetaCyc, so a group may be only a fragment of its pathway.

reaction | equation | compartment | EC | gene rule | PMID
ATP:shikimate 3-phosphotransferase | ATP + Shikimate <-> ADP + H+ + 3-phosphoshikimate | cytosol | 2.7.1.71 | Caur_3124 | -
Phosphoenolpyruvate:3-phosphoshikimate 5-O-(1-carboxyvinyl)-transferase | Phosphoenolpyruvate + 3-phosphoshikimate <-> Phosphate + 5-O--1-Carboxyvinyl-3-phosphoshikimate | cytosol | 2.5.1.19 | Caur_0057 | -
5-O-(1-Carboxyvinyl)-3-phosphoshikimate phosphate-lyase (chorismate-forming) | 5-O--1-Carboxyvinyl-3-phosphoshikimate -> Phosphate + Chorismate | cytosol | 4.2.3.5 | Caur_2519 | -
Chorismate pyruvate-lyase (amino-accepting) | L-Glutamine + Chorismate -> Pyruvate + L-Glutamate + H+ + Anthranilate | cytosol | 4.1.3.27 | Caur_1408 and Caur_1730 | -
N-(5-Phospho-D-ribosyl)anthranilate:pyrophosphate phosphoribosyl-transferase | Anthranilate + PRPP -> PPi + H+ + N-5-phosphoribosyl-anthranilate | cytosol | 2.4.2.18 | Caur_1751 | -
N-(5-Phospho-beta-D-ribosyl)anthranilate ketol-isomerase | N-5-phosphoribosyl-anthranilate <-> 1-(2-carboxyphenylamino)-1-deoxyribulose 5-phosphate | cytosol | 5.3.1.24 | Caur_2708 | -
1-(2-Carboxyphenylamino)-1-deoxy-D-ribulose-5-phosphate carboxy-lyase(cyclizing) | H+ + 1-(2-carboxyphenylamino)-1-deoxyribulose 5-phosphate -> H2O + CO2 + Indoleglycerol phosphate | cytosol | 4.1.1.48 | Caur_1390 | -
(1S,2R)-1-C-(indol-3-yl)glycerol 3-phosphate D-glyceraldehyde-3-phosphate-lyase | Indoleglycerol phosphate <-> Glyceraldehyde3-phosphate + indol | cytosol | 4.1.2.8, 4.2.1.20 | Caur_2705 and Caur_0683 | -
L-serine hydro-lyase (adding indole; L-tryptophan-forming) | L-Serine + indol -> H2O + L-Tryptophan | cytosol | 4.2.1.122, 4.2.1.20 | Caur_2705 and Caur_0683 | -
Chorismate pyruvatemutase | Chorismate -> Prephenate | cytosol | 5.4.99.5 | Caur_2228 | -
Prephenate:NAD+ oxidoreductase(decarboxylating) | NAD + Prephenate -> NADH + CO2 + p-hydroxyphenylpyruvate | cytosol | 1.3.1.12 | Caur_2517 | -
Prephenate:NADP+ oxidoreductase(decarboxylating) | NADP + Prephenate -> NADPH + CO2 + p-hydroxyphenylpyruvate | cytosol | 1.3.1.13 | Caur_2517 | -
prephenate hydro-lyase (decarboxylating; phenylpyruvate-forming) | H+ + Prephenate -> H2O + CO2 + Phenylpyruvate | cytosol | 4.2.1.51, 4.2.1.91 | Caur_0167 | -
L-arogenate:2-oxoglutarate aminotransferase | Oxaloacetate + Pretyrosine <-> L-Aspartate + Prephenate | cytosol | 2.6.1.57, 2.6.1.78 | Caur_1172 | -
chorismate pyruvate-lyase (amino-accepting; anthranilate-forming) | NH3 + Chorismate -> H2O + Pyruvate + H+ + Anthranilate | cytosol | 4.1.3.27 | Caur_1408 and Caur_1730 | -
Shikimate:NADP+ 3-oxidoreductase | NADP + Shikimate <-> NADPH + H+ + 3-Dehydroshikimate | cytosol | 1.1.1.25, 1.1.1.282 | Caur_1944 | -
Phosphoenolpyruvate:D-erythrose-4-phosphate C-(1-carboxyvinyl)transferase (phosphate hydrolysing, 2-carboxy-2-oxoethyl-forming) | H2O + Phosphoenolpyruvate + D-Erythrose4-phosphate -> Phosphate + DAHP | cytosol | 2.5.1.54, 4.1.2.15 | Caur_2229 and Caur_0698 and Caur_1966 | -
2-Dehydro-3-deoxy-D-arabino-heptonate 7-phosphate phosphate-lyase (cyclyzing) | DAHP -> Phosphate + 5-Dehydroquinate | cytosol | 4.2.3.4 | Caur_2103 | -
3-Dehydroquinate hydro-lyase | 5-Dehydroquinate -> H2O + 3-Dehydroshikimate | cytosol | 4.2.1.10 | Caur_0393 | -